Lactobacillus plantarum strain CIF17A5 (Tjmoutinho/Lactobacillus): Phosphonate and phosphinate metabolism
Organism: Lactiplantibacillus plantarum
3 reactions and 3 genes.
The model file names no subsystems; reactions are grouped by the subsystem or pathway that their identifiers have in BiGG, VMH, KEGG or MetaCyc, so a group may be only a fragment of its pathway.

1. CTP:ethanolamine-phosphate cytidylyltransferase, EC 2.7.7.14
   CTP + Ciliatine ⇌ PPi + H+ + CMPciliatine  (cytosol)
   Genes: 1590_._343_._peg_._1426

2. (2-Aminoethyl)phosphonate:pyruvate aminotransferase, EC 2.6.1.37
   Pyruvate + Ciliatine ⇌ L-Alanine + Phosphonoacetaldehyde  (cytosol)
   Genes: 1590_._343_._peg_._1898

3. 2-Phosphonoacetaldehyde phosphonohydrolase, EC 3.11.1.1
   H2O + Phosphonoacetaldehyde → Phosphate + H+ + Acetaldehyde  (cytosol)
   Genes: 1590_._343_._peg_._1899